# Metabolic pathways - Pseudonocardia sp. HH130629-09 (part 2 of 9)
KEGG pathway pseh01100
Organism: Pseudonocardia sp. HH130629-09 (Prokaryotes > Bacteria > Actinomycetota > Pseudonocardia)
Projected from a reference pathway through KEGG orthologs, so not all of it need apply to this organism.

Lysine biosynthesis, succinyl-DAP pathway, aspartate => lysine (module M00016, complete in this genome)
(8) LL-2,6-Diaminoheptanedioate <=> meso-2,6-Diaminoheptanedioate (R02735, EC 5.1.1.7). Catalysed by diaminopimelate epimerase: XF36_05890.
(9) meso-2,6-Diaminoheptanedioate <=> L-Lysine. meso-2,6-Diaminoheptanedioate <=> L-Lysine + CO2 (R00451, EC 4.1.1.20). Catalysed by diaminopimelate decarboxylase: XF36_19495.

Leucine degradation, leucine => acetoacetate + acetyl-CoA (module M00036, complete in this genome)
(1) L-Leucine <=> 4-Methyl-2-oxopentanoate. L-Leucine + 2-Oxoglutarate <=> 4-Methyl-2-oxopentanoate + L-Glutamate (R01090, EC 2.6.1.42). Catalysed by branched-chain amino acid aminotransferase: XF36_08805.
(2) 4-Methyl-2-oxopentanoate + Enzyme N6-(lipoyl)lysine => [Dihydrolipoyllysine-residue (2-methylpropanoyl)transferase] S-(3-methylbutanoyl)dihydrolipoyllysine. 4-Methyl-2-oxopentanoate + Thiamin diphosphate <=> 3-Methyl-1-hydroxybutyl-ThPP + CO2 (R07601, EC 1.2.4.4). Catalysed by 2-oxoisovalerate dehydrogenase E1 component subunit alpha: XF36_05685, XF36_27320; 2-oxoisovalerate dehydrogenase E1 component subunit beta: XF36_05690, XF36_27315. Then: 3-Methyl-1-hydroxybutyl-ThPP + Enzyme N6-(lipoyl)lysine <=> [Dihydrolipoyllysine-residue (2-methylpropanoyl)transferase] S-(3-methylbutanoyl)dihydrolipoyllysine + Thiamin diphosphate (R07602, EC 1.2.4.4). Catalysed by 2-oxoisovalerate dehydrogenase E1 component subunit alpha: XF36_05685, XF36_27320; 2-oxoisovalerate dehydrogenase E1 component subunit beta: XF36_05690, XF36_27315.
(3) [Dihydrolipoyllysine-residue (2-methylpropanoyl)transferase] S-(3-methylbutanoyl)dihydrolipoyllysine <=> 3-Methylbutanoyl-CoA + Enzyme N6-(dihydrolipoyl)lysine. 3-Methylbutanoyl-CoA + Enzyme N6-(dihydrolipoyl)lysine <=> CoA + [Dihydrolipoyllysine-residue (2-methylpropanoyl)transferase] S-(3-methylbutanoyl)dihydrolipoyllysine (R04097, EC 2.3.1.168). Catalysed by 2-oxoisovalerate dehydrogenase E2 component (dihydrolipoyl transacylase): XF36_05695, XF36_27310.
(4) Enzyme N6-(dihydrolipoyl)lysine <=> Enzyme N6-(lipoyl)lysine. Reaction R07618 (XF36_08770, XF36_10375), as in step 6 of module M00009.
(5) From the product of step 3: 3-Methylbutanoyl-CoA <=> 3-Methylcrotonyl-CoA. 3-Methylbutanoyl-CoA + FAD <=> 3-Methylcrotonyl-CoA + FADH2 (R04095, EC 1.3.8.7). Catalysed by acyl-CoA dehydrogenase: XF36_00215, XF36_03310, XF36_10180, XF36_12160, XF36_16120, XF36_18390, XF36_24400.
(6) 3-Methylcrotonyl-CoA <=> 3-Methylglutaconyl-CoA. ATP + 3-Methylcrotonyl-CoA + HCO3- <=> ADP + Orthophosphate + 3-Methylglutaconyl-CoA (R04138, EC 6.4.1.4). Catalysed by 3-methylcrotonyl-CoA carboxylase alpha subunit: XF36_26120; 3-methylcrotonyl-CoA carboxylase beta subunit: XF36_26115.
(7) 3-Methylglutaconyl-CoA <=> (S)-3-Hydroxy-3-methylglutaryl-CoA. (S)-3-Hydroxy-3-methylglutaryl-CoA <=> 3-Methylglutaconyl-CoA + H2O (R02085, EC 4.2.1.18). Catalysed by methylglutaconyl-CoA hydratase: XF36_16810.
(8) (S)-3-Hydroxy-3-methylglutaryl-CoA <=> Acetoacetate. (S)-3-Hydroxy-3-methylglutaryl-CoA <=> Acetyl-CoA + Acetoacetate (R01360, EC 4.1.3.4). Catalysed by hydroxymethylglutaryl-CoA lyase: XF36_01955, XF36_12630.

Gluconeogenesis, oxaloacetate => fructose-6P (module M00003, complete in this genome)
(1) Oxaloacetate <=> Phosphoenolpyruvate. GTP + Oxaloacetate <=> GDP + Phosphoenolpyruvate + CO2 (R00431, EC 4.1.1.32). Catalysed by phosphoenolpyruvate carboxykinase (GTP): XF36_27390. Alternatively: ITP + Oxaloacetate <=> IDP + Phosphoenolpyruvate + CO2 (R00726, EC 4.1.1.32). Catalysed by phosphoenolpyruvate carboxykinase (GTP): XF36_27390.
(2) Phosphoenolpyruvate <=> 2-Phospho-D-glycerate. Reaction R00658 (eno), as in step 9 of module M00001.
(3) 2-Phospho-D-glycerate <=> 3-Phospho-D-glycerate. Reaction R01518 (XF36_00390, XF36_28290, XF36_15305), as in step 8 of module M00001.
(4) 3-Phospho-D-glycerate <=> 3-Phospho-D-glyceroyl phosphate. Reaction R01512 (pgk), as in step 7 of module M00001.
(5) 3-Phospho-D-glyceroyl phosphate <=> D-Glyceraldehyde 3-phosphate. Reaction R01061 (XF36_11235), as in step 6 of module M00001.
(6) D-Glyceraldehyde 3-phosphate <=> Glycerone phosphate. Reaction R01015 (XF36_11225), as in step 5 of module M00001.
(7) Glycerone phosphate + D-Glyceraldehyde 3-phosphate <=> D-Fructose 1,6-bisphosphate. Reaction R01068 (XF36_27080), as in step 4 of module M00001.
(8) D-Fructose 1,6-bisphosphate <=> D-Fructose 6-phosphate. D-Fructose 1,6-bisphosphate + H2O <=> D-Fructose 6-phosphate + Orthophosphate (R00762, EC 3.1.3.11). Catalysed by fructose-1,6-bisphosphatase II: XF36_20585.

C5 isoprenoid biosynthesis, non-mevalonate pathway (module M00096, complete in this genome)
(1) D-Glyceraldehyde 3-phosphate + Pyruvate <=> 1-Deoxy-D-xylulose 5-phosphate. Pyruvate + D-Glyceraldehyde 3-phosphate <=> 1-Deoxy-D-xylulose 5-phosphate + CO2 (R05636, EC 2.2.1.7). Catalysed by 1-deoxy-D-xylulose-5-phosphate synthase: XF36_15290.
(2) 1-Deoxy-D-xylulose 5-phosphate <=> 2-C-Methyl-D-erythritol 4-phosphate. 2-C-Methyl-D-erythritol 4-phosphate + NADP+ <=> 1-Deoxy-D-xylulose 5-phosphate + NADPH + H+ (R05688, EC 1.1.1.267). Catalysed by 1-deoxy-D-xylulose-5-phosphate reductoisomerase: XF36_07300.
(3) 2-C-Methyl-D-erythritol 4-phosphate <=> 4-(Cytidine 5'-diphospho)-2-C-methyl-D-erythritol. 2-C-Methyl-D-erythritol 4-phosphate + CTP <=> 4-(Cytidine 5'-diphospho)-2-C-methyl-D-erythritol + Diphosphate (R05633, EC 2.7.7.60). Catalysed by 2-C-methyl-D-erythritol 4-phosphate cytidylyltransferase: XF36_26395, XF36_27260.
(4) 4-(Cytidine 5'-diphospho)-2-C-methyl-D-erythritol <=> 2-Phospho-4-(cytidine 5'-diphospho)-2-C-methyl-D-erythritol. 4-(Cytidine 5'-diphospho)-2-C-methyl-D-erythritol + ATP <=> 2-Phospho-4-(cytidine 5'-diphospho)-2-C-methyl-D-erythritol + ADP (R05634, EC 2.7.1.148). Catalysed by 4-diphosphocytidyl-2-C-methyl-D-erythritol kinase: XF36_21150.
(5) 2-Phospho-4-(cytidine 5'-diphospho)-2-C-methyl-D-erythritol <=> 2-C-Methyl-D-erythritol 2,4-cyclodiphosphate. 2-Phospho-4-(cytidine 5'-diphospho)-2-C-methyl-D-erythritol <=> 2-C-Methyl-D-erythritol 2,4-cyclodiphosphate + CMP (R05637, EC 4.6.1.12). Catalysed by 2-C-methyl-D-erythritol 2,4-cyclodiphosphate synthase: XF36_26400.
(6) 2-C-Methyl-D-erythritol 2,4-cyclodiphosphate <=> 1-Hydroxy-2-methyl-2-butenyl 4-diphosphate. 2-C-Methyl-D-erythritol 2,4-cyclodiphosphate + 2 Reduced ferredoxin <=> 1-Hydroxy-2-methyl-2-butenyl 4-diphosphate + H2O + 2 Oxidized ferredoxin (R08689, EC 1.17.7.1). Catalysed by (E)-4-hydroxy-3-methylbut-2-enyl-diphosphate synthase: XF36_07315. Alternatively: 1-Hydroxy-2-methyl-2-butenyl 4-diphosphate + H2O + Oxidized flavodoxin <=> 2-C-Methyl-D-erythritol 2,4-cyclodiphosphate + Reduced flavodoxin (R10859, EC 1.17.7.3). Catalysed by (E)-4-hydroxy-3-methylbut-2-enyl-diphosphate synthase: XF36_07315.
(7) 1-Hydroxy-2-methyl-2-butenyl 4-diphosphate <=> Isopentenyl diphosphate. 1-Hydroxy-2-methyl-2-butenyl 4-diphosphate + 2 Reduced ferredoxin + 2 H+ <=> Isopentenyl diphosphate + 2 Oxidized ferredoxin + H2O (R05884, EC 1.17.7.4). Catalysed by 4-hydroxy-3-methylbut-2-en-1-yl diphosphate reductase: XF36_20555.
(8) Isopentenyl diphosphate <=> Dimethylallyl diphosphate (R01123, EC 5.3.3.2). Catalysed by isopentenyl-diphosphate Delta-isomerase: XF36_04795.

Heme biosynthesis, bacteria, glutamyl-tRNA => coproporphyrin III => heme (module M00926, complete in this genome)
(1) L-Glutamyl-tRNA(Glu) <=> (S)-4-Amino-5-oxopentanoate. L-Glutamyl-tRNA(Glu) + NADPH + H+ <=> (S)-4-Amino-5-oxopentanoate + tRNA(Glu) + NADP+ (R04109, EC 1.2.1.70). Catalysed by glutamyl-tRNA reductase: XF36_00480.
(2) (S)-4-Amino-5-oxopentanoate <=> 5-Aminolevulinate. 5-Aminolevulinate <=> (S)-4-Amino-5-oxopentanoate (R02272, EC 5.4.3.8). Catalysed by glutamate-1-semialdehyde 2,1-aminomutase: XF36_00505.
(3) 5-Aminolevulinate <=> Porphobilinogen. 2 5-Aminolevulinate <=> Porphobilinogen + 2 H2O (R00036, EC 4.2.1.24). Catalysed by porphobilinogen synthase: XF36_00495.
(4) Porphobilinogen <=> Hydroxymethylbilane. 4 Porphobilinogen + H2O <=> Hydroxymethylbilane + 4 Ammonia (R00084, EC 2.5.1.61). Catalysed by hydroxymethylbilane synthase: XF36_00485.
(5) Hydroxymethylbilane <=> Uroporphyrinogen III. Hydroxymethylbilane <=> Uroporphyrinogen III + H2O (R03165, EC 4.2.1.75). Catalysed by uroporphyrinogen-III synthase: XF36_19990; uroporphyrinogen III methyltransferase / synthase: XF36_00490.
(6) Uroporphyrinogen III <=> Coproporphyrinogen III. Uroporphyrinogen III <=> Coproporphyrinogen III + 4 CO2 (R03197, EC 4.1.1.37). Catalysed by uroporphyrinogen decarboxylase: XF36_15260.
(7) Coproporphyrinogen III <=> Coproporphyrin III. Coproporphyrinogen III + 3 Oxygen <=> Coproporphyrin III + 3 Hydrogen peroxide (R04178, EC 1.3.3.15). Catalysed by protoporphyrinogen/coproporphyrinogen III oxidase: XF36_15255.
(8) Coproporphyrin III <=> Fe-coproporphyrin III. Fe-coproporphyrin III + 2 H+ <=> Coproporphyrin III + Fe2+ (R11329, EC 4.99.1.9). Catalysed by protoporphyrin/coproporphyrin ferrochelatase: XF36_09275.
(9) Fe-coproporphyrin III <=> Heme. Fe-coproporphyrin III + 2 Hydrogen peroxide <=> Heme + 2 CO2 + 4 H2O (R11522, EC 1.3.98.5). Catalysed by hydrogen peroxide-dependent heme synthase: XF36_15250.

Deoxyribonucleotide biosynthesis, ADP/GDP/CDP/UDP => dATP/dGTP/dCTP/dUTP (module M00053, complete in this genome)
(1) ADP <=> dADP. dADP + Thioredoxin disulfide + H2O <=> Thioredoxin + ADP (R02017, EC 1.17.4.1). Catalysed by ribonucleoside-diphosphate reductase alpha chain: XF36_04435, XF36_05925; ribonucleoside-diphosphate reductase beta chain: XF36_00010, XF36_04430, XF36_14215.
(2) dADP <=> dATP. ATP + dADP <=> ADP + dATP (R01137, EC 2.7.4.6). Catalysed by nucleoside-diphosphate kinase: XF36_17165.
(3) New starting compound: GDP <=> dGDP. dGDP + Thioredoxin disulfide + H2O <=> GDP + Thioredoxin (R02019, EC 1.17.4.1). Catalysed by ribonucleoside-diphosphate reductase alpha chain: XF36_04435, XF36_05925; ribonucleoside-diphosphate reductase beta chain: XF36_00010, XF36_04430, XF36_14215.
(4) dGDP <=> dGTP. ATP + dGDP <=> ADP + dGTP (R01857, EC 2.7.4.6). Catalysed by nucleoside-diphosphate kinase: XF36_17165.
(5) New starting compound: CDP <=> dCDP. dCDP + Thioredoxin disulfide + H2O <=> Thioredoxin + CDP (R02024, EC 1.17.4.1). Catalysed by ribonucleoside-diphosphate reductase alpha chain: XF36_04435, XF36_05925; ribonucleoside-diphosphate reductase beta chain: XF36_00010, XF36_04430, XF36_14215.
(6) dCDP <=> dCTP. ATP + dCDP <=> ADP + dCTP (R02326, EC 2.7.4.6). Catalysed by nucleoside-diphosphate kinase: XF36_17165.
(7) New starting compound: UDP <=> dUDP. dUDP + Thioredoxin disulfide + H2O <=> Thioredoxin + UDP (R02018, EC 1.17.4.1). Catalysed by ribonucleoside-diphosphate reductase alpha chain: XF36_04435, XF36_05925; ribonucleoside-diphosphate reductase beta chain: XF36_00010, XF36_04430, XF36_14215.
(8) dUDP <=> dUTP. ATP + dUDP <=> ADP + dUTP (R02331, EC 2.7.4.6). Catalysed by nucleoside-diphosphate kinase: XF36_17165.

Siroheme biosynthesis, glutamyl-tRNA => siroheme (module M00846, complete in this genome)
(1) L-Glutamyl-tRNA(Glu) <=> (S)-4-Amino-5-oxopentanoate. Reaction R04109 (XF36_00480), as in step 1 of module M00926.
(2) (S)-4-Amino-5-oxopentanoate <=> 5-Aminolevulinate. Reaction R02272 (XF36_00505), as in step 2 of module M00926.
(3) 5-Aminolevulinate <=> Porphobilinogen. Reaction R00036 (XF36_00495), as in step 3 of module M00926.
(4) Porphobilinogen <=> Hydroxymethylbilane. Reaction R00084 (XF36_00485), as in step 4 of module M00926.
(5) Hydroxymethylbilane <=> Uroporphyrinogen III. Reaction R03165 (XF36_19990, XF36_00490), as in step 5 of module M00926.
(6) Uroporphyrinogen III <=> Precorrin 2. 2 S-Adenosyl-L-methionine + Uroporphyrinogen III <=> 2 S-Adenosyl-L-homocysteine + Precorrin 2 (R03194, EC 2.1.1.107). Catalysed by uroporphyrin-III C-methyltransferase / precorrin-2 dehydrogenase / sirohydrochlorin ferrochelatase: XF36_07895; uroporphyrinogen III methyltransferase / synthase: XF36_00490.
(7) Precorrin 2 <=> Sirohydrochlorin. Precorrin 2 + NAD+ <=> Sirohydrochlorin + NADH + H+ (R03947, EC 1.3.1.76). Catalysed by uroporphyrin-III C-methyltransferase / precorrin-2 dehydrogenase / sirohydrochlorin ferrochelatase: XF36_07895.
(8) Sirohydrochlorin <=> Siroheme. Siroheme + 2 H+ <=> Fe2+ + Sirohydrochlorin (R02864, EC 4.99.1.4). Catalysed by uroporphyrin-III C-methyltransferase / precorrin-2 dehydrogenase / sirohydrochlorin ferrochelatase: XF36_07895.

UDP-MurNAc biosynthesis, Fru-6P => UDP-MurNAc (module M00995, complete in this genome)
(1) D-Fructose 6-phosphate <=> D-Glucosamine 6-phosphate. L-Glutamine + D-Fructose 6-phosphate <=> L-Glutamate + D-Glucosamine 6-phosphate (R00768, EC 2.6.1.16). Catalysed by glutamine---fructose-6-phosphate transaminase (isomerizing): XF36_01440, XF36_06610.
(2) D-Glucosamine 6-phosphate <=> alpha-D-Glucosamine 1-phosphate. alpha-D-Glucosamine 1-phosphate <=> D-Glucosamine 6-phosphate (R02060, EC 5.4.2.10). Catalysed by phosphoglucosamine mutase: XF36_01405.
(3) alpha-D-Glucosamine 1-phosphate <=> N-Acetyl-alpha-D-glucosamine 1-phosphate. Acetyl-CoA + alpha-D-Glucosamine 1-phosphate <=> CoA + N-Acetyl-alpha-D-glucosamine 1-phosphate (R05332, EC 2.3.1.157). Catalysed by bifunctional UDP-N-acetylglucosamine pyrophosphorylase / glucosamine-1-phosphate N-acetyltransferase: glmU (XF36_21070).
(4) N-Acetyl-alpha-D-glucosamine 1-phosphate <=> UDP-N-acetyl-alpha-D-glucosamine. UTP + N-Acetyl-alpha-D-glucosamine 1-phosphate <=> Diphosphate + UDP-N-acetyl-alpha-D-glucosamine (R00416, EC 2.7.7.23). Catalysed by bifunctional UDP-N-acetylglucosamine pyrophosphorylase / glucosamine-1-phosphate N-acetyltransferase: glmU.
(5) UDP-N-acetyl-alpha-D-glucosamine <=> UDP-N-acetyl-3-(1-carboxyvinyl)-D-glucosamine. Phosphoenolpyruvate + UDP-N-acetyl-alpha-D-glucosamine <=> UDP-N-acetyl-3-(1-carboxyvinyl)-D-glucosamine + Orthophosphate (R00660, EC 2.5.1.7). Catalysed by UDP-N-acetylglucosamine 1-carboxyvinyltransferase: XF36_19385.
(6) UDP-N-acetyl-3-(1-carboxyvinyl)-D-glucosamine <=> UDP-N-acetylmuramate. UDP-N-acetylmuramate + NAD+ <=> UDP-N-acetyl-3-(1-carboxyvinyl)-D-glucosamine + NADH + H+ (R03191, EC 1.3.1.98). Catalysed by UDP-N-acetylmuramate dehydrogenase: XF36_22240. Alternatively: UDP-N-acetylmuramate + NADP+ <=> UDP-N-acetyl-3-(1-carboxyvinyl)-D-glucosamine + NADPH + H+ (R03192, EC 1.3.1.98). Catalysed by UDP-N-acetylmuramate dehydrogenase: XF36_22240.

Methylcitrate cycle (module M00982, complete in this genome)
(1) Oxaloacetate + Propanoyl-CoA <=> 2-Methylcitrate. 2-Methylcitrate + CoA <=> Propanoyl-CoA + Oxaloacetate + H2O (R00931, EC 2.3.3.5). Catalysed by 2-methylcitrate synthase: XF36_03220.
(2) 2-Methylcitrate <=> 2-Methyl-trans-aconitate. Reaction R11263. No gene is listed for this step.
(3) 2-Methyl-trans-aconitate <=> (Z)-But-2-ene-1,2,3-tricarboxylate. Reaction R11264. No gene is listed for this step.
  Alternative to steps 2-3: 2-Methylcitrate <=> (Z)-But-2-ene-1,2,3-tricarboxylate. 2-Methylcitrate <=> (Z)-But-2-ene-1,2,3-tricarboxylate + H2O (R04424, EC 4.2.1.79). Catalysed by 2-methylcitrate dehydratase: XF36_03210.
(4) (Z)-But-2-ene-1,2,3-tricarboxylate <=> (2S,3R)-3-Hydroxybutane-1,2,3-tricarboxylate. (2S,3R)-3-Hydroxybutane-1,2,3-tricarboxylate <=> (Z)-But-2-ene-1,2,3-tricarboxylate + H2O (R04425, EC 4.2.1.99). Catalysed by aconitate hydratase A / 2-methylisocitrate dehydratase: acnA.
(5) (2S,3R)-3-Hydroxybutane-1,2,3-tricarboxylate <=> Succinate. (2S,3R)-3-Hydroxybutane-1,2,3-tricarboxylate <=> Pyruvate + Succinate (R00409, EC 4.1.3.30). Catalysed by isocitrate/methylisocitrate lyase: XF36_03235, XF36_04505; methylisocitrate lyase: XF36_03215, XF36_03245.
(6) Succinate <=> Fumarate. Reaction R02164 (sdhA, XF36_05760, XF36_05775, XF36_05750), as in step 8 of module M00009.
(7) Fumarate <=> (S)-Malate. Reaction R01082 (XF36_08600, aspA), as in step 9 of module M00009.
(8) (S)-Malate <=> Oxaloacetate. Reaction R00342 (XF36_15360), as in step 10 of module M00009.

Glyoxylate cycle (module M00012, complete in this genome)
(1) Acetyl-CoA + Oxaloacetate <=> Citrate. Reaction R00351 (XF36_03220, XF36_03250, XF36_03835, XF36_03840, XF36_04490, XF36_22120, XF36_22140), as in step 1 of module M00009.
(2) Citrate <=> cis-Aconitate. Reaction R01325 (acnA), as in step 2 of module M00009.
(3) cis-Aconitate <=> Isocitrate. Reaction R01900 (acnA), as in step 2 of module M00009.
(4) Isocitrate <=> Glyoxylate. Isocitrate <=> Succinate + Glyoxylate (R00479, EC 4.1.3.1). Catalysed by isocitrate/methylisocitrate lyase: XF36_03235, XF36_04505.
(5) Acetyl-CoA + Glyoxylate <=> (S)-Malate. (S)-Malate + CoA <=> Acetyl-CoA + H2O + Glyoxylate (R00472, EC 2.3.3.9). Catalysed by malate synthase: XF36_06800.
(6) (S)-Malate <=> Oxaloacetate. Reaction R00342 (XF36_15360), as in step 10 of module M00009.

Threonine biosynthesis, aspartate => homoserine => threonine (module M00018, complete in this genome)
(1) L-Aspartate <=> 4-Phospho-L-aspartate. Reaction R00480 (XF36_23325), as in step 1 of module M00016.
(2) 4-Phospho-L-aspartate <=> L-Aspartate 4-semialdehyde. Reaction R02291 (XF36_23320), as in step 2 of module M00016.
(3) L-Aspartate 4-semialdehyde <=> L-Homoserine. L-Homoserine + NAD+ <=> L-Aspartate 4-semialdehyde + NADH + H+ (R01773, EC 1.1.1.3). Catalysed by homoserine dehydrogenase: XF36_19490. Alternatively: L-Homoserine + NADP+ <=> L-Aspartate 4-semialdehyde + NADPH + H+ (R01775, EC 1.1.1.3). Catalysed by homoserine dehydrogenase: XF36_19490.
(4) L-Homoserine <=> O-Phospho-L-homoserine. ATP + L-Homoserine <=> ADP + O-Phospho-L-homoserine (R01771, EC 2.7.1.39). Catalysed by homoserine kinase: XF36_19480.
(5) O-Phospho-L-homoserine <=> L-Threonine. O-Phospho-L-homoserine + H2O <=> L-Threonine + Orthophosphate (R01466, EC 4.2.3.1). Catalysed by threonine synthase: XF36_08350, XF36_16860, XF36_19485.

Lycopene biosynthesis, geranylgeranyl-PP => lycopene (module M00097, complete in this genome)
(1) Geranylgeranyl diphosphate <=> Prephytoene diphosphate. 2 Geranylgeranyl diphosphate <=> Diphosphate + Prephytoene diphosphate (R02065, EC 2.5.1.32). Catalysed by 15-cis-phytoene synthase: XF36_08145.
(2) Prephytoene diphosphate <=> 15-cis-Phytoene. Prephytoene diphosphate <=> Diphosphate + 15-cis-Phytoene (R04218, EC 2.5.1.32). Catalysed by 15-cis-phytoene synthase: XF36_08145.
(3) 15-cis-Phytoene <=> 15,9'-dicis-Phytofluene. Reaction R09653. No gene is listed for this step.
(4) 15,9'-dicis-Phytofluene <=> 9,15,9'-tricis-zeta-Carotene. Reaction R09654. No gene is listed for this step.
(5) 9,15,9'-tricis-zeta-Carotene <=> 9,9'-dicis-zeta-Carotene. Reaction R09655. No gene is listed for this step.
(6) 9,9'-dicis-zeta-Carotene <=> 7,9,9'-tricis-Neurosporene. Reaction R09656. No gene is listed for this step.
(7) 7,9,9'-tricis-Neurosporene <=> 7,9,7',9'-tetracis-Lycopene. Reaction R09658. No gene is listed for this step.
(8) 7,9,7',9'-tetracis-Lycopene <=> Lycopene. Reaction R07512. No gene is listed for this step.
(9) From the product of step 2: 15-cis-Phytoene <=> all-trans-Phytofluene. 15-cis-Phytoene + Acceptor <=> all-trans-Phytofluene + Reduced acceptor (R09692, EC 1.3.99.28, 1.3.99.29, 1.3.99.31). Catalysed by phytoene desaturase: XF36_08155.
(10) all-trans-Phytofluene <=> all-trans-zeta-Carotene. all-trans-Phytofluene + Acceptor <=> all-trans-zeta-Carotene + Reduced acceptor (R04787, EC 1.3.99.28, 1.3.99.29, 1.3.99.31). Catalysed by phytoene desaturase: XF36_08155.
(11) all-trans-zeta-Carotene <=> all-trans-Neurosporene. all-trans-zeta-Carotene + Reduced acceptor + Oxygen <=> all-trans-Neurosporene + 2 H2O + Acceptor (R04798, EC 1.3.99.26, 1.3.99.28, 1.3.99.31). Catalysed by phytoene desaturase: XF36_08155.
(12) all-trans-Neurosporene <=> Lycopene. all-trans-Neurosporene + Reduced acceptor + Oxygen <=> Lycopene + Acceptor + 2 H2O (R04800, EC 1.3.99.26, 1.3.99.31). Catalysed by phytoene desaturase: XF36_08155.

Pyrimidine deoxyribonucleotide biosynthesis, UDP => dTTP (module M00938, complete in this genome)
(1) UDP <=> dUDP. Reaction R02018 (XF36_04435, XF36_05925, XF36_00010, XF36_04430, XF36_14215), as in step 7 of module M00053.
(2) dUDP <=> dUTP. Reaction R02331 (XF36_17165), as in step 8 of module M00053.
(3) dUTP <=> dUMP. dUTP + H2O <=> dUMP + Diphosphate (R02100, EC 3.6.1.23). Catalysed by dUTP diphosphatase: XF36_14475.
(4) dUMP <=> dTMP. 5,10-Methylenetetrahydrofolate + dUMP + NADPH + H+ <=> Tetrahydrofolate + dTMP + NADP+ (R06613, EC 2.1.1.148). Catalysed by thymidylate synthase (FAD): thyX (XF36_17515).
(5) dTMP <=> dTDP. ATP + dTMP <=> ADP + dTDP (R02094, EC 2.7.4.9). Catalysed by dTMP kinase: XF36_02195.
(6) dTDP <=> dTTP. ATP + dTDP <=> ADP + dTTP (R02093, EC 2.7.4.6). Catalysed by nucleoside-diphosphate kinase: XF36_17165.

Adenine ribonucleotide degradation, AMP => Urate (module M00958, complete in this genome)
(1) AMP <=> IMP. Reaction R00181. No gene is listed for this step.
(2) IMP <=> Inosine. IMP + H2O <=> Inosine + Orthophosphate (R01126, EC 3.1.3.5). Catalysed by 5'-nucleotidase: XF36_03555; 5'-nucleotidase: XF36_02955.
(3) From the substrate of step 1: AMP <=> Adenosine. AMP + H2O <=> Adenosine + Orthophosphate (R00183, EC 3.1.3.5). Catalysed by 5'-nucleotidase: XF36_03555; 5'-nucleotidase: XF36_02955.
(4) Adenosine <=> Inosine. Adenosine + H2O <=> Inosine + Ammonia (R01560, EC 3.5.4.4). Catalysed by adenosine deaminase: XF36_01775; purine-nucleoside/S-methyl-5'-thioadenosine phosphorylase / adenosine deaminase: XF36_15680.
(5) Inosine <=> Hypoxanthine. Inosine + Orthophosphate <=> Hypoxanthine + alpha-D-Ribose 1-phosphate (R01863, EC 2.4.2.1). Catalysed by purine-nucleoside phosphorylase: XF36_01815; purine-nucleoside/S-methyl-5'-thioadenosine phosphorylase / adenosine deaminase: XF36_15680.
(6) Hypoxanthine <=> Xanthine. Hypoxanthine + NAD+ + H2O <=> Xanthine + NADH + H+ (R01768, EC 1.17.1.4). Catalysed by xanthine dehydrogenase YagR molybdenum-binding subunit: XF36_05525; xanthine dehydrogenase YagS FAD-binding subunit: XF36_05520; xanthine dehydrogenase YagT iron-sulfur-binding subunit: XF36_05515.
(7) Xanthine <=> Urate. Xanthine + NAD+ + H2O <=> Urate + NADH + H+ (R02103, EC 1.17.1.4). Catalysed by xanthine dehydrogenase YagR molybdenum-binding subunit: XF36_05525; xanthine dehydrogenase YagS FAD-binding subunit: XF36_05520; xanthine dehydrogenase YagT iron-sulfur-binding subunit: XF36_05515.

Ornithine biosynthesis, glutamate => ornithine (module M00028, complete in this genome)
(1) L-Glutamate <=> N-Acetyl-L-glutamate. Acetyl-CoA + L-Glutamate <=> CoA + N-Acetyl-L-glutamate (R00259, EC 2.3.1.1). Catalysed by amino-acid N-acetyltransferase: XF36_17445; glutamate N-acetyltransferase / amino-acid N-acetyltransferase: XF36_14120; N-acetylglutamate synthase: XF36_20350.
(2) N-Acetyl-L-glutamate <=> N-Acetyl-L-glutamate 5-phosphate. ATP + N-Acetyl-L-glutamate <=> ADP + N-Acetyl-L-glutamate 5-phosphate (R02649, EC 2.7.2.8). Catalysed by acetylglutamate kinase: XF36_14115.
(3) N-Acetyl-L-glutamate 5-phosphate <=> N-Acetyl-L-glutamate 5-semialdehyde. N-Acetyl-L-glutamate 5-semialdehyde + Orthophosphate + NADP+ <=> N-Acetyl-L-glutamate 5-phosphate + NADPH + H+ (R03443, EC 1.2.1.38). Catalysed by N-acetyl-gamma-glutamyl-phosphate reductase: XF36_14125.
(4) N-Acetyl-L-glutamate 5-semialdehyde <=> N-Acetylornithine. N-Acetylornithine + 2-Oxoglutarate <=> N-Acetyl-L-glutamate 5-semialdehyde + L-Glutamate (R02283, EC 2.6.1.11). Catalysed by acetylornithine/N-succinyldiaminopimelate aminotransferase: XF36_14110.
(5) N-Acetylornithine <=> L-Ornithine. N-Acetylornithine + L-Glutamate <=> L-Ornithine + N-Acetyl-L-glutamate (R02282, EC 2.3.1.35). Catalysed by glutamate N-acetyltransferase / amino-acid N-acetyltransferase: XF36_14120.

Guanine ribonucleotide biosynthesis, IMP => GDP,GTP (module M00050, complete in this genome)
(1) IMP <=> Xanthosine 5'-phosphate. IMP + NAD+ + H2O <=> Xanthosine 5'-phosphate + NADH + H+ (R01130, EC 1.1.1.205). Catalysed by IMP dehydrogenase: XF36_01535, XF36_01540.
(2) Xanthosine 5'-phosphate <=> GMP. ATP + Xanthosine 5'-phosphate + Ammonia <=> AMP + Diphosphate + GMP (R01230, EC 6.3.5.2). Catalysed by GMP synthase (glutamine-hydrolysing): guaA (XF36_01555). Alternatively: ATP + Xanthosine 5'-phosphate + L-Glutamine + H2O <=> AMP + Diphosphate + GMP + L-Glutamate (R01231, EC 6.3.5.2). Catalysed by GMP synthase (glutamine-hydrolysing): guaA.
(3) GMP <=> GDP. ATP + GMP <=> ADP + GDP (R00332, EC 2.7.4.8). Catalysed by guanylate kinase: XF36_11340.
(4) GDP <=> GTP. ATP + GDP <=> ADP + GTP (R00330, EC 2.7.4.6). Catalysed by nucleoside-diphosphate kinase: XF36_17165.

Pyrimidine ribonucleotide biosynthesis, UMP => UDP/UTP,CDP/CTP (module M00052, complete in this genome)
(1) UMP <=> UDP. ATP + UMP <=> ADP + UDP (R00158, EC 2.7.4.22). Catalysed by uridylate kinase: pyrH (XF36_10535).
(2) UDP <=> UTP. ATP + UDP <=> ADP + UTP (R00156, EC 2.7.4.6). Catalysed by nucleoside-diphosphate kinase: XF36_17165.
(3) UTP <=> CTP. ATP + UTP + Ammonia <=> ADP + Orthophosphate + CTP (R00571, EC 6.3.4.2). Catalysed by CTP synthase: XF36_14020. Alternatively: ATP + UTP + L-Glutamine + H2O <=> ADP + Orthophosphate + CTP + L-Glutamate (R00573, EC 6.3.4.2). Catalysed by CTP synthase: XF36_14020.
(4) CTP <=> CDP. ATP + CDP <=> ADP + CTP (R00570, EC 2.7.4.6). Catalysed by nucleoside-diphosphate kinase: XF36_17165.

Ectoine biosynthesis, aspartate => ectoine (module M00033, complete in this genome)
(1) L-Aspartate <=> 4-Phospho-L-aspartate. Reaction R00480 (XF36_23325), as in step 1 of module M00016.
(2) 4-Phospho-L-aspartate <=> L-Aspartate 4-semialdehyde. Reaction R02291 (XF36_23320), as in step 2 of module M00016.
(3) L-Aspartate 4-semialdehyde <=> L-2,4-Diaminobutanoate. L-Glutamate + L-Aspartate 4-semialdehyde <=> 2-Oxoglutarate + L-2,4-Diaminobutanoate (R06977, EC 2.6.1.76). Catalysed by diaminobutyrate-2-oxoglutarate transaminase: XF36_27780.
(4) L-2,4-Diaminobutanoate <=> N(gamma)-Acetyldiaminobutyrate. L-2,4-Diaminobutanoate + Acetyl-CoA <=> N(gamma)-Acetyldiaminobutyrate + CoA (R06978, EC 2.3.1.178). Catalysed by L-2,4-diaminobutyric acid acetyltransferase: XF36_27775.
(5) N(gamma)-Acetyldiaminobutyrate <=> Ectoine. N(gamma)-Acetyldiaminobutyrate <=> H2O + Ectoine (R06979, EC 4.2.1.108). Catalysed by L-ectoine synthase: ectC (XF36_27785).

NAD biosynthesis, aspartate => quinolinate => NAD (module M00115, complete in this genome)
(1) L-Aspartate <=> Iminoaspartate. L-Aspartate + Oxygen <=> Iminoaspartate + Hydrogen peroxide (R00481, EC 1.4.3.16). Catalysed by L-aspartate oxidase: XF36_15545.
(2) Iminoaspartate <=> Quinolinate. Quinolinate + 2 H2O + Orthophosphate <=> Iminoaspartate + Glycerone phosphate (R04292, EC 2.5.1.72). Catalysed by quinolinate synthase: XF36_15550.
(3) Quinolinate <=> Nicotinate D-ribonucleotide. Nicotinate D-ribonucleotide + Diphosphate + CO2 <=> Quinolinate + 5-Phospho-alpha-D-ribose 1-diphosphate (R03348, EC 2.4.2.19). Catalysed by nicotinate-nucleotide pyrophosphorylase (carboxylating): XF36_15540.
(4) Nicotinate D-ribonucleotide <=> Deamino-NAD+. ATP + Nicotinate D-ribonucleotide <=> Diphosphate + Deamino-NAD+ (R03005, EC 2.7.7.18). Catalysed by nicotinate-nucleotide adenylyltransferase: XF36_16990.
(5) Deamino-NAD+ <=> NAD+. ATP + Deamino-NAD+ + L-Glutamine + H2O <=> AMP + Diphosphate + NAD+ + L-Glutamate (R00257, EC 6.3.5.1). Catalysed by NAD+ synthase (glutamine-hydrolysing): nadE (XF36_02580).

Pantothenate biosynthesis, valine/L-aspartate => pantothenate (module M00119, complete in this genome)
(1) L-Valine <=> 3-Methyl-2-oxobutanoic acid. Reaction R01214 (XF36_08805), as in step 5 of module M00019.
(2) 3-Methyl-2-oxobutanoic acid <=> 2-Dehydropantoate. 5,10-Methylenetetrahydrofolate + 3-Methyl-2-oxobutanoic acid + H2O <=> Tetrahydrofolate + 2-Dehydropantoate (R01226, EC 2.1.2.11). Catalysed by 3-methyl-2-oxobutanoate hydroxymethyltransferase: XF36_08630.
(3) 2-Dehydropantoate <=> (R)-Pantoate. (R)-Pantoate + NADP+ <=> 2-Dehydropantoate + NADPH + H+ (R02472, EC 1.1.1.169). Catalysed by 2-dehydropantoate 2-reductase: XF36_26520, XF36_27200.
(4) New starting compound: L-Aspartate <=> beta-Alanine. L-Aspartate <=> beta-Alanine + CO2 (R00489, EC 4.1.1.11, 4.1.1.15). Catalysed by aspartate 1-decarboxylase: XF36_12540, XF36_13505, XF36_13595, XF36_26270; glutamate decarboxylase: XF36_09185.
(5) (R)-Pantoate + beta-Alanine <=> Pantothenate. ATP + (R)-Pantoate + beta-Alanine <=> AMP + Diphosphate + Pantothenate (R02473, EC 6.3.2.1). Catalysed by pantoate--beta-alanine ligase: XF36_26265.

Coenzyme A biosynthesis, pantothenate => CoA (module M00120, complete in this genome)
(1) Pantothenate <=> D-4'-Phosphopantothenate. ATP + Pantothenate <=> ADP + D-4'-Phosphopantothenate (R03018, EC 2.7.1.33). Catalysed by type I pantothenate kinase: XF36_10820; type III pantothenate kinase: XF36_26275.
(2) D-4'-Phosphopantothenate <=> (R)-4'-Phosphopantothenoyl-L-cysteine. CTP + D-4'-Phosphopantothenate + L-Cysteine <=> CMP + Diphosphate + (R)-4'-Phosphopantothenoyl-L-cysteine (R04231, EC 6.3.2.5). Catalysed by phosphopantothenoylcysteine decarboxylase / phosphopantothenate---cysteine ligase: XF36_11330.
(3) (R)-4'-Phosphopantothenoyl-L-cysteine <=> Pantetheine 4'-phosphate. (R)-4'-Phosphopantothenoyl-L-cysteine <=> Pantetheine 4'-phosphate + CO2 (R03269, EC 4.1.1.36). Catalysed by phosphopantothenoylcysteine decarboxylase / phosphopantothenate---cysteine ligase: XF36_11330.
